OXIDATIVE PHOSPHORYLATION in an organism or community that the file does not name
Subsystem of reduced_model_ZeLa_P4_Bio144 (LewisLabUCSD/iCHO3K), a genome-scale metabolic model of an organism or community that the file does not name. It holds 4 reactions and 43 genes.

1. cytochrome c oxidase, mitochondrial Complex IV (CYOOm3)
   7.92 H+ [mitochondrion] + o2 [mitochondrion] + 4 ferrocytochrome c [mitochondrion] => 1.96 h2o [mitochondrion] + 4 ferricytochrome c [mitochondrion] + 4 H+ [mitochondrial intermembrane space] + 0.02 superoxide anion [mitochondrion]
   Genes: COX1 and COX2 and COX3 and LOC100770670 and LOC100757022 and LOC100765757 and LOC100768321 and LOC100764001 and LOC100757101 and (LOC100766809 or LOC100768457) and LOC113837268 and LOC103161269 and (LOC100756540 or LOC100767351) and (LOC100764866 or LOC100772782) and LOC103158861 and (LOC100756118 or LOC100759281) and LOC100755207 and LOC100767292 and LOC100764018 and LOC100762701 and LOC100761465 and LOC100759549 and LOC100766959 and LOC100761903 and LOC100756398 and LOC100763079 and LOC100772471 and LOC100751499 and LOC100758725 and LOC100758878 and LOC100768660 and LOC100769017

2. Complex II reaction for respiratory chain (FADH2ETC)
   ubiquinone-10 + FADH2 => ubiquinol-10 + FAD  (mitochondrion)
   Genes: Etfdh or (Etfb and Etfa)

3. inorganic diphosphatase (PPA), EC 3.6.1.1
   diphosphate + h2o => H+ + 2 phosphate  (cytosol)
   Genes: Ppa1 or Lhpp or Prune1

4. inorganic diphosphatase (PPAm), EC 3.6.1.1
   h2o + diphosphate => H+ + 2 phosphate  (mitochondrion)
   Genes: LOC100756805